# Nicotinate and nicotinamide metabolism - Buchnera aphidicola JF99 (Acyrthosiphon pisum)
KEGG pathway bajc00760
Organism: Buchnera aphidicola JF99 (Acyrthosiphon pisum) (Prokaryotes > Bacteria > Enterobacteria > Buchnera)
Genes are placed on KEGG's reference pathway by orthology. The organism may not use every step.
Class: Metabolism > Metabolism of cofactors and vitamins

Reactions
* Nicotinate D-ribonucleotide <=> Deamino-NAD+. ATP + Nicotinate D-ribonucleotide <=> Diphosphate + Deamino-NAD+ (R03005, EC 2.7.7.18). Catalysed by nicotinate-nucleotide adenylyltransferase: CWS_02330.
* Deamino-NAD+ => NAD+. ATP + Deamino-NAD+ + Ammonia <=> AMP + Diphosphate + NAD+ (R00189, EC 6.3.1.5). Catalysed by NAD+ synthase: nadE (CWS_00910).
* Nicotinate D-ribonucleotide <=> Nicotinate. Nicotinate D-ribonucleotide + Diphosphate + ADP + Orthophosphate <=> Nicotinate + 5-Phospho-alpha-D-ribose 1-diphosphate + ATP + H2O + H+ (R01724, EC 6.3.4.21). Catalysed by nicotinate phosphoribosyltransferase: CWS_01885.
* Nicotinate D-ribonucleoside <=> Nicotinate. Nicotinate D-ribonucleoside + Orthophosphate <=> Nicotinate + alpha-D-Ribose 1-phosphate + H+ (R02295, EC 2.4.2.1). Catalysed by purine-nucleoside phosphorylase: deoD (CWS_02790).
* Nicotinamide D-ribonucleotide <=> NAD+. ATP + Nicotinamide D-ribonucleotide <=> Diphosphate + NAD+ (R00137, EC 2.7.7.18). Catalysed by nicotinate-nucleotide adenylyltransferase: CWS_02330.
* NAD+ => NADP+. ATP + NAD+ <=> ADP + NADP+ (R00104, EC 2.7.1.23). Catalysed by NAD+ kinase: ppnK (CWS_00975).
* Nicotinamide-beta-riboside <=> Nicotinamide. Nicotinamide-beta-riboside + Orthophosphate <=> Nicotinamide + alpha-D-Ribose 1-phosphate (R02294, EC 2.4.2.1). Catalysed by purine-nucleoside phosphorylase: deoD.
